AGORA2 Helicobacter pylori Hp M5: Flavonoid, isoflavonoid, and polyphenol metabolism
Organism: Helicobacter pylori Hp M5
13 reactions and 8 genes.
Reactions are grouped by the subsystem they have in other AGORA2 strains.

reaction | equation | compartment | EC | gene rule | PMID
Gamma-Coniceine reductase | gamma-Coniceine + NADPH ⇌ Coniine + NADP+ | cytoplasm | - | WP_001169419.1 | -
hydroxycinnamoyl-CoA:anthocyanidin 3,5-diglucoside 5-O-glucoside-6-O-hydroxycinnamoyltransferase | Caffeoyl-CoA + Pelargonidin 3,5-di-beta-D-glucoside ⇌ CoA + H+ + Pelargonidin 3-glucoside 5-caffeoylglucoside | cytoplasm | - | AYS29_RS04815 | -
hydroxycinnamoyl-CoA:anthocyanidin 3,5-diglucoside 5-O-glucoside-6-O-hydroxycinnamoyltransferase | Caffeoyl-CoA + Delphinidin 3,5-diglucoside ⇌ CoA + Delphinidin 3-glucoside 5-caffoyl-glucoside + H+ | cytoplasm | - | AYS29_RS04815 | -
hydroxycinnamoyl-CoA:anthocyanidin 3,5-diglucoside 5-O-glucoside-6-O-hydroxycinnamoyltransferase | 4-coumaroyl-CoA(4-) + Pelargonidin 3,5-di-beta-D-glucoside ⇌ Pelargonidin 3-O-beta-D-glucoside 5-O-(6-coumaroyl-beta-D-glucoside) + CoA | cytoplasm | - | AYS29_RS04815 | -
hydroxycinnamoyl-CoA:anthocyanidin 3,5-diglucoside 5-O-glucoside-6-O-hydroxycinnamoyltransferase | 4-coumaroyl-CoA(4-) + Delphinidin 3,5-diglucoside ⇌ Delphinidin 3-O-beta-D-glucoside 5-O-(6-coumaroyl-beta-D-glucoside) + CoA | cytoplasm | - | AYS29_RS04815 | -
hydroxycinnamoyl-CoA:anthocyanidin 3,5-diglucoside 5-O-glucoside-6-O-hydroxycinnamoyltransferase | Caffeoyl-CoA + Cyanin ⇌ Cyanidin 3-glucoside 5-caffeoylglucoside + CoA + H+ | cytoplasm | - | AYS29_RS04815 | -
hydroxycinnamoyl-CoA:anthocyanidin 3,5-diglucoside 5-O-glucoside-6-O-hydroxycinnamoyltransferase | 4-coumaroyl-CoA(4-) + Cyanin ⇌ Cyanidin 3-O-beta-D-glucoside 5-O-(6-coumaroyl-beta-D-glucoside) + CoA | cytoplasm | - | AYS29_RS04815 | -
Malonyl-CoA:anthranilate N-malonyltransferase | anthranilate + Malonyl-CoA ⇌ CoA + N-Malonylanthranilate | cytoplasm | - | AYS29_RS04520 | -
S-adenosyl-L-methionine:16-methoxy-2,3-dihydro-3-hydroxytabersonine N-methyltransferase | 16-Methoxy-2,3-dihydro-3-hydroxytabersonine + S-Adenosyl-L-methionine ⇌ S-Adenosyl-L-homocysteine + Deacetoxyvindoline + H+ | cytoplasm | - | AYS29_RS02945 or WP_000062728.1 | -
S-Adenosyl-L-methionine:5,7,4-trihydroxyflavone 4-O-methyltransferase | S-Adenosyl-L-methionine + Apigenin ⇌ Acacetin + S-Adenosyl-L-homocysteine + H+ | cytoplasm | - | AYS29_RS03755 | -
(R)-mandelate:NAD+ 2-oxidoreductase | NAD+ + (R)-Mandelate ⇌ Benzoylformate + H+ + NADH | cytoplasm | - | AYS29_RS06710 or WP_000860875.1 | -
(R)-(+)-Citronellal:NAD+ Oxidoreductase | H2O + NAD+ + (R)-(+)-Citronellal ⇌ Citronellate + 2 H+ + NADH | cytoplasm | - | WP_000860875.1 or AYS29_RS06710 | -
(S)-(-)-Citronellal:NAD+ Oxidoreductase | H2O + NAD+ + (S)-3,7-Dimethyloct-6-enal ⇌ Citronellate + 2 H+ + NADH | cytoplasm | - | AYS29_RS06710 or WP_000860875.1 | -

Genes: WP_001169419.1, AYS29_RS04815, AYS29_RS04520, AYS29_RS02945, WP_000062728.1, AYS29_RS06710, WP_000860875.1, AYS29_RS03755